EMBL GEMs Eubacterium pyruvativorans i6: Arginine and proline metabolism
Organism: Eubacterium pyruvativorans i6
27 reactions and 18 genes.
The model file names no subsystems; reactions are grouped by the subsystem or pathway that their identifiers have in BiGG, VMH, KEGG or MetaCyc, so a group may be only a fragment of its pathway.

- S-Adenosyl-L-methionine + H+ → S-Adenosylmethioninamine + CO2 in the cytosol. Adenosylmethionine decarboxylase (EC 4.1.1.50), no gene assigned.
- S-Adenosylmethioninamine + Putrescine → 5-Methylthioadenosine + H+ + Spermidine in the cytosol. Spermidine synthase (EC 2.5.1.16), no gene assigned.
- 5-Methylthioadenosine + Phosphate → Adenine + 5-Methylthio-5-deoxy-D-ribose 1-phosphate in the cytosol. 5  methylthioadenosine phosphorylase (EC 2.4.2.28), no gene assigned.
- 5-Methylthio-5-deoxy-D-ribose 1-phosphate ⇌ 5-Methylthio-5-deoxy-D-ribulose 1-phosphate in the cytosol. 5-methylthioribose-1-phosphate isomerase (EC 5.3.1.23), encoded by mtnA.
- 5-Methylthio-5-deoxy-D-ribulose 1-phosphate → H2O + 2,3-diketo-5-methylthio-1-phosphopentane in the cytosol. 5-Methylthio-5-deoxy-D-ribulose 1-phosphate dehydratase (EC 4.2.1.109), no gene assigned.
- H2O + O2 + 2,3-diketo-5-methylthio-1-phosphopentane → Formate + 2 H+ + Phosphate + 2-keto-4-methylthiobutyrate in the cytosol. 2,3-diketo-5-methylthio-1-phosphopentane degradation reaction, no gene assigned.
- L-Glutamate + 2-keto-4-methylthiobutyrate → 2-Oxoglutarate + L-Methionine in the cytosol. 2-keto-4-methylthiobutyrate transamination (EC 2.6.1.5, 2.6.1.57), encoded by BLQ24_RS07130.
- N2-Acetyl-L-ornithine + 2-Oxoglutarate ⇌ N-Acetyl-L-glutamate 5-semialdehyde + L-Glutamate in the cytosol. Acetylornithine transaminase (EC 2.6.1.11), encoded by BLQ24_RS06390 or BLQ24_RS08940.
- N-Acetyl-L-glutamate 5-semialdehyde + NADP+ + Phosphate ⇌ N-Acetyl-L-glutamyl 5-phosphate + H+ + NADPH in the cytosol. N-acetyl-g-glutamyl-phosphate reductase (EC 1.2.1.38), encoded by WP_090162584.1.
- N-Acetyl-L-glutamate 5-semialdehyde + H2O → Acetate + L-Glutamate 5-semialdehyde in the cytosol. N-acetylornithine deacetylase, no gene assigned.
- L-Glutamate 5-semialdehyde → 1-Pyrroline-5-carboxylate + H+ + H2O in the cytosol. L-glutamate 5-semialdehyde dehydratase (spontaneous), spontaneous (no gene).
- 1-Pyrroline-5-carboxylate + 2 H+ + NADPH → NADP+ + L-Proline in the cytosol. Pyrroline-5-carboxylate reductase (EC 1.5.1.2), encoded by WP_090163809.1.
- 1-Pyrroline-5-carboxylate + 2 H+ + NADH → NAD+ + L-Proline in the cytosol. Pyrroline-5-carboxylate reductase(nadh) (EC 1.5.99.8), encoded by WP_090163809.1.
- Acetyl-CoA + L-Glutamate → N-Acetyl-L-glutamate + CoA + H+ in the cytosol. N-acetylglutamate synthase (EC 2.3.1.1), encoded by argJ.
- N-Acetyl-L-glutamate + ATP → N-Acetyl-L-glutamyl 5-phosphate + ADP in the cytosol. Acetylglutamate kinase (EC 2.7.2.8), encoded by argB.
- 2-Oxoglutarate + Ornithine → L-Glutamate + L-Glutamate 5-semialdehyde in the cytosol. Ornithine transaminase (EC 2.6.1.13), encoded by BLQ24_RS08940.
- 2-Oxoglutarate + Putrescine → 4-Aminobutanal + L-Glutamate in the cytosol. Putrescine Transaminase (EC 2.6.1.82), no gene assigned.
- 4-Aminobutanal + H2O + NAD+ → 4-Aminobutanoate + 2 H+ + NADH in the cytosol. Aminobutyraldehyde dehydrogenase (EC 1.2.1.3), encoded by BLQ24_RS06360.
- 2 ATP + L-Glutamine + H2O + Bicarbonate → 2 ADP + Carbamoyl phosphate + L-Glutamate + 2 H+ + Phosphate in the cytosol. Carbamoyl-phosphate synthase (glutamine-hydrolysing) (EC 6.3.5.5), encoded by carA and carB.
- Carbamoyl phosphate + Ornithine ⇌ L-Citrulline + H+ + Phosphate in the cytosol. Ornithine carbamoyltransferase (EC 2.1.3.3), encoded by argF.
- L-Aspartate + ATP + L-Citrulline → AMP + N(omega)-(L-Arginino)succinate + H+ + Diphosphate in the cytosol. Argininosuccinate synthase (EC 6.3.4.5), encoded by BLQ24_RS07210.
- N(omega)-(L-Arginino)succinate ⇌ L-Arginine + Fumarate in the cytosol. Argininosuccinate lyase (EC 4.3.2.1), encoded by argH.
- L-Arginine + H+ → Agmatine + CO2 in the cytosol. Arginine decarboxylase (EC 4.1.1.19), encoded by BLQ24_RS03710.
- Ornithine → Ammonium + L-Proline in the cytosol. Ornithine cyclodeaminase (EC 4.3.1.12), encoded by BLQ24_RS03970.
- H+ + Ornithine → CO2 + Putrescine in the cytosol. Ornithine Decarboxylase (EC 4.1.1.17), encoded by BLQ24_RS03710.
- H2O + NAD+ + Succinic semialdehyde → 2 H+ + NADH + Succinate in the cytosol. Succinate-semialdehyde dehydrogenase (NAD) (EC 1.2.1.24), encoded by WP_090161825.1.
- H2O + NADP+ + Succinic semialdehyde → 2 H+ + NADPH + Succinate in the cytosol. Succinate-semialdehyde dehydrogenase (NADP) (EC 1.2.1.79), encoded by BLQ24_RS09465.